Thiamine metabolism in Lacticaseibacillus paracasei ATCC 334
Subsystem of KBase model GCF_000014525.1, a genome-scale metabolic model of Lacticaseibacillus paracasei ATCC 334. It holds 8 reactions and 6 genes.
The model file names no subsystems; reactions are grouped by the subsystem or pathway that their identifiers have in BiGG, VMH, KEGG or MetaCyc, so a group may be only a fragment of its pathway.

1. 1-Deoxy-D-xylulose-5-phosphate pyruvate-lyase (carboxylating) (rxn03909_c0), EC 2.2.1.7
   Pyruvate + H+ + Glyceraldehyde3-phosphate → CO2 + 1-deoxy-D-xylulose5-phosphate  (cytosol)

2. 2-methyl-4-amino-5-hydroxymethylpyrimidine-diphosphate:4-methyl-5-(2-phosphoethyl)-thiazole 2-methyl-4-aminopyridine-5-methenyltransferase (rxn02305_c0), EC 2.5.1.3
   4-Methyl-5--2-phosphoethyl-thiazole + 4-Amino-2-methyl-5-diphosphomethylpyrimidine ⇌ PPi + Thiamine phosphate  (cytosol)
   Genes: LSEI_0300

3. thiamin monophosphate phosphohydrolase (rxn01539_c0), EC 3.1.3.-, 3.1.3.100, 3.1.3.2
   H2O + Thiamine phosphate → Phosphate + Thiamin  (cytosol)

4. ATP:thiamine diphosphotransferase (rxn00440_c0), EC 2.7.6.2
   ATP + Thiamin ⇌ AMP + TPP + H+  (cytosol)
   Genes: LSEI_1619

5. Thiamin hydrolase (rxn01537_c0), EC 3.5.99.2
   H2O + Thiamin → H+ + Toxopyrimidine + 4-Methyl-5--2-hydroxyethyl-thiazole  (cytosol)
   Genes: LSEI_0297

6. ATP:4-amino-5-hydroxymethyl-2-methylpyrimidine 5-phosphotransferase (rxn02484_c0), EC 2.7.1.49
   ATP + Toxopyrimidine ⇌ ADP + H+ + 4-Amino-5-phosphomethyl-2-methylpyrimidine  (cytosol)
   Genes: LSEI_0695 and LSEI_0301

7. ATP:4-amino-2-methyl-5-phosphomethylpyrimidine phosphotransferase (rxn03108_c0), EC 2.7.4.7
   ATP + H+ + 4-Amino-5-phosphomethyl-2-methylpyrimidine ⇌ ADP + 4-Amino-2-methyl-5-diphosphomethylpyrimidine  (cytosol)
   Genes: LSEI_0695 and LSEI_0301

8. ATP:4-methyl-5-(2-hydroxyethyl)-thiazole 2-phosphotransferase (rxn03075_c0), EC 2.7.1.50
   ATP + 4-Methyl-5--2-hydroxyethyl-thiazole ⇌ ADP + H+ + 4-Methyl-5--2-phosphoethyl-thiazole  (cytosol)
   Genes: LSEI_0299